Riboflavin metabolism in secondary endosymbiont of Heteropsylla cubana
Subsystem of Path2Models BMID000000142081, a genome-scale metabolic model of secondary endosymbiont of Heteropsylla cubana. It holds 11 reactions and 7 genes.
The model assigns no subsystems; reactions are grouped by the KEGG pathway of their KEGG reaction, so a group may be only a fragment of its pathway. Arrows are two-way because the pipeline did not curate directions.

reaction | equation | compartment | EC | gene rule | PMID
MNXR55426_i: ATP:FMN adenylyltransferase | H(+) + ATP + flavin mononucleotide <=> diphosphate(3-) + FAD | intracellular | 2.7.7.2 | A35E_00482 | -
MNXR2835_i: GTP 7,8-8,9-dihydrolase (diphosphate-forming) | 3 H2O + GTP <=> 2 H(+) + diphosphate(3-) + formate + 2,5-diamino-4-hydroxy-6-(5-phosphonatoribosylamino)pyrimidine(3-) | intracellular | 3.5.4.25 | A35E_00249 | -
MNXR1583_i: 2,5-Diamino-6-hydroxy-4-(5-phosphoribosylamino)-pyrimidine 2-aminohydrolase | H(+) + H2O + 2,5-diamino-4-hydroxy-6-(5-phosphonatoribosylamino)pyrimidine(3-) <=> NH4(+) + 5-amino-6-(5-phospho-D-ribosylamino)uracil | intracellular | 3.5.4.26 | A35E_00381 | -
MNXR745_i: 5-amino-6-(5-phosphoribitylamino)uracil:NADP+ 1'-oxidoreductase | H(+) + 5-amino-6-(5-phospho-D-ribosylamino)uracil + NADPH <=> 5-amino-6-(5-phospho-D-ribitylamino)uracil + NADP(+) | intracellular | 1.1.1.193 | A35E_00381 | -
MNXR55424_i: FMNH2:NADP+ oxidoreductase | 2 H(+) + flavin mononucleotide + NADPH <=> FMNH2 + NADP(+) | intracellular | 1.5.1.-, 1.5.1.29, 1.5.1.38, 1.5.1.39 | A35E_00237 | -
MNXR55427_i: FMNH2:NAD+ oxidoreductase | 2 H(+) + NADH(2-) + flavin mononucleotide <=> FMNH2 + NAD(+) | intracellular | 1.5.1.-, 1.5.1.29, 1.5.1.39, 1.5.1.41, 1.5.1.42 | A35E_00237 | -
MNXR55201_i: D-ribulose 5-phosphate formate-lyase (L-3,4-dihydroxybutan-2-one 4-phosphate-forming) | H(+) + 1-deoxy-L-glycero-tetrulose 4-phosphate + formate <=> D-ribulose 5-phosphate(2-) | intracellular | 4.1.99.12 | A35E_00177 | -
MNXR55877_i: ATP:riboflavin 5'-phosphotransferase | H(+) + flavin mononucleotide + ADP <=> riboflavin + ATP | intracellular | 2.7.1.26 | A35E_00482 | -
MNXR4584_i: 6,7-Dimethyl-8-(1-D-ribityl)lumazine:6,7-dimethyl-8-(1-D-ribityl)lumazine 2,3-butanediyltransferase | H(+) + riboflavin + 5-amino-6-(D-ribitylamino)uracil <=> H(+) + 2 6,7-dimethyl-8-(1-D-ribityl)lumazine | intracellular | 2.5.1.9 | A35E_00423 | -
MNXR55878_i: 5-amino-6-(D-ribitylamino)uracil butanedionetransferase | H(+) + 6,7-dimethyl-8-(1-D-ribityl)lumazine + 2 H2O + phosphate <=> H(+) + 1-deoxy-L-glycero-tetrulose 4-phosphate + 5-amino-6-(D-ribitylamino)uracil | intracellular | 2.5.1.78, 2.5.1.9 | A35E_00382 | -
MNXR57281_i: CTP:riboflavin 5'-phosphotransferase | H(+) + CDP + flavin mononucleotide <=> riboflavin + CTP(3-) | intracellular | 2.7.1.161 | A35E_00482 | -